Exchange/demand reaction in an organism or community that the file does not name
Subsystem of E. coli iJR904 (bioasp/meneco-pp), a genome-scale metabolic model of an organism or community that the file does not name. It holds 95 reactions.
The model file names no subsystems; reactions are grouped by the subsystem or pathway that their identifiers have in BiGG, VMH, KEGG or MetaCyc, so a group may be only a fragment of its pathway.

Boundary reactions, cytosol, leaves the system: 5'-deoxyribose.

Boundary reactions, extraorganism, both ways: 4-Aminobutanoate; 4-Hydroxyphenylacetaldehyde; Acetate; Acetoacetate; Acetaldehyde; N-Acetyl-D-galactosamine; Adenine; Adenosine; Adenosylcobalamin; D-Alanyl-D-alanine; AMP C10H12N5O7P; Arbutin C12H16O7; Arsenite; Butyrate (n-C4:0); Calcium; Cob(I)alamin; Choline C5H14NO; N,N'-diacetylchitobiose; Citrate; CMP C9H12N3O8P; Co2+; L-Carnitine; Cytosine; Cytidine; Deoxycytidine; Deoxyguanosine; Deoxyinosine; Dimethyl sulfide; Dimethyl sulfoxide; Dopamine; DTMP C10H13N2O8P; Deoxyuridine; Ethanol; Formaldehyde; Fe2+; Iron (Fe3+); Ferrichrome; Formate; Fumarate; D-Glucose 6-phosphate; D-Galactose; D-Glucosamine; D-Gluconate; D-Glucarate; D-Glucuronate; Glycine betaine; Glycerol; Glycerol 3-phosphate; H+; H2O; Hydrogen peroxide; Hexadecanoate (n-C16:0); Mercury charged 2 Hg; Hypoxanthine; Myo-Inositol; Inosine; Isethionic acid; Lactose C12H22O11; Maltohexaose; D-Mannose; D-Mannose 6-phosphate; Methanol; Magnesium; Molybdate; Methanesulfonate; Nitrous oxide; Sodium; Nicotinate; Ammonium; Nickel; Nitric oxide; Nitrite; Nitrate; O2; Octadecanoate (n-C18:0); Octadecenoate (n-C18:1); Ornithine; Phenethylamine; Propionate (n-C3:0); Propanal; Putrescine; Pyridoxine; L-Rhamnose; Selenate; Shikimate; Sulfate; Spermidine; Sucrose C12H22O11; Sulfoacetate; Thymine C5H6N2O2; Tetradecanoate (n-C14:0); Tyramine; Xanthosine; Zinc.